Murein Recycling in an organism or community that the file does not name
Subsystem of bin39.mdl (vicru93/Community-scale-metabolic-modelling-in-AD), a genome-scale metabolic model of an organism or community that the file does not name. It holds 7 reactions and 20 genes.
The model file names no subsystems; reactions are grouped by the subsystem or pathway that their identifiers have in BiGG, VMH, KEGG or MetaCyc, so a group may be only a fragment of its pathway.

1. murein D,D-endopeptidase (murein4px4p) (periplasm)
   H2O + two disacharide linked murein units, tetrapeptide corsslinked tetrapeptide (A2pm->D-ala) (middle of chain) <-> two linked disacharide tetrapeptide murein units (uncrosslinked, middle of chain)  (cytosol)
   Genes: bin39.fa_assembly.RAST.CDS.2029 and bin39.fa_assembly.RAST.CDS.583 and bin39.fa_assembly.RAST.CDS.583_mRNA and bin39.fa_assembly.RAST.CDS.2029_mRNA

2. UDP-N-acetylmuramoyl-L-alanyl-D-gamma-glutamyl-meso-2,6-diaminopimelate-D-alanine L,D-carboxypeptidase
   H2O + UDP-N-acetylmuramoyl-L-alanyl-D-gamma-glutamyl-meso-2,6-diaminopimelate-D-alanine <-> D-Alanine + UDP-N-acetylmuramoyl-L-alanyl-D-gamma-glutamyl-meso-2-6-diaminopimelate  (cytosol)
   Genes: bin39.fa_assembly.RAST.CDS.1565_mRNA and bin39.fa_assembly.RAST.CDS.1565

3. N-Acetyl-D-glucosamine(anhydrous)N-Acetylmuramyl-tripeptide amidase
   H2O + N-Acetyl-D-glucosamine(anhydrous)N-Acetylmuramyl-tripeptide <-> L-alanine-D-glutamate-meso-2,6-diaminoheptanedioate + N-Acetyl-D-glucosamine(anhydrous)N-Acetylmuramic acid  (cytosol)
   Genes: bin39.fa_assembly.RAST.CDS.271 and bin39.fa_assembly.RAST.CDS.48 and bin39.fa_assembly.RAST.CDS.996 and bin39.fa_assembly.RAST.CDS.2078 and bin39.fa_assembly.RAST.CDS.48_mRNA and bin39.fa_assembly.RAST.CDS.2078_mRNA and bin39.fa_assembly.RAST.CDS.1840 and bin39.fa_assembly.RAST.CDS.271_mRNA and bin39.fa_assembly.RAST.CDS.815_mRNA and bin39.fa_assembly.RAST.CDS.996_mRNA and bin39.fa_assembly.RAST.CDS.1282_mRNA and bin39.fa_assembly.RAST.CDS.1282 and bin39.fa_assembly.RAST.CDS.1840_mRNA and bin39.fa_assembly.RAST.CDS.815

4. anhydrous-N-Acetylmuramyl-tripeptide amidase
   H2O + 1,6-anhydrous-N-Acetylmuramyl-tripeptide <-> L-alanine-D-glutamate-meso-2,6-diaminoheptanedioate + 1,6-anhydrous-N-Acetylmuramate  (cytosol)
   Genes: bin39.fa_assembly.RAST.CDS.271 and bin39.fa_assembly.RAST.CDS.48 and bin39.fa_assembly.RAST.CDS.996 and bin39.fa_assembly.RAST.CDS.2078 and bin39.fa_assembly.RAST.CDS.48_mRNA and bin39.fa_assembly.RAST.CDS.2078_mRNA and bin39.fa_assembly.RAST.CDS.1840 and bin39.fa_assembly.RAST.CDS.271_mRNA and bin39.fa_assembly.RAST.CDS.815_mRNA and bin39.fa_assembly.RAST.CDS.996_mRNA and bin39.fa_assembly.RAST.CDS.1282_mRNA and bin39.fa_assembly.RAST.CDS.1282 and bin39.fa_assembly.RAST.CDS.1840_mRNA and bin39.fa_assembly.RAST.CDS.815

5. anhydrous-N-Acetylmuramyl-tetrapeptide amidase
   H2O + 1,6-anhydrous-N-Acetylmuramyl-tetrapeptide <-> L-alanine-D-glutamate-meso-2,6-diaminoheptanedioate-D-alanine + 1,6-anhydrous-N-Acetylmuramate  (cytosol)
   Genes: bin39.fa_assembly.RAST.CDS.271 and bin39.fa_assembly.RAST.CDS.48 and bin39.fa_assembly.RAST.CDS.996 and bin39.fa_assembly.RAST.CDS.2078 and bin39.fa_assembly.RAST.CDS.48_mRNA and bin39.fa_assembly.RAST.CDS.2078_mRNA and bin39.fa_assembly.RAST.CDS.1840 and bin39.fa_assembly.RAST.CDS.271_mRNA and bin39.fa_assembly.RAST.CDS.815_mRNA and bin39.fa_assembly.RAST.CDS.996_mRNA and bin39.fa_assembly.RAST.CDS.1282_mRNA and bin39.fa_assembly.RAST.CDS.1282 and bin39.fa_assembly.RAST.CDS.1840_mRNA and bin39.fa_assembly.RAST.CDS.815

6. N-Acetyl-D-glucosamine(anhydrous)N-Acetylmuramyl-tetrapeptide amidase
   H2O + N-Acetyl-D-glucosamine(anhydrous)N-Acetylmuramyl-tetrapeptide <-> L-alanine-D-glutamate-meso-2,6-diaminoheptanedioate-D-alanine + N-Acetyl-D-glucosamine(anhydrous)N-Acetylmuramic acid  (cytosol)
   Genes: bin39.fa_assembly.RAST.CDS.271 and bin39.fa_assembly.RAST.CDS.48 and bin39.fa_assembly.RAST.CDS.996 and bin39.fa_assembly.RAST.CDS.2078 and bin39.fa_assembly.RAST.CDS.48_mRNA and bin39.fa_assembly.RAST.CDS.2078_mRNA and bin39.fa_assembly.RAST.CDS.1840 and bin39.fa_assembly.RAST.CDS.271_mRNA and bin39.fa_assembly.RAST.CDS.815_mRNA and bin39.fa_assembly.RAST.CDS.996_mRNA and bin39.fa_assembly.RAST.CDS.1282_mRNA and bin39.fa_assembly.RAST.CDS.1282 and bin39.fa_assembly.RAST.CDS.1840_mRNA and bin39.fa_assembly.RAST.CDS.815

7. murein D,D-endopeptidase (murein4px4px4p) (periplasm)
   H2O + three disacharide linked murein units (tetrapeptide crosslinked tetrapeptide (A2pm->D-ala) & tetrapeptide corsslinked tetrapeptide (A2pm->D-ala)) (middle of chain) <-> three disacharide linked murein units (tetrapeptide crosslinked tetrapeptide (A2pm->D-ala), one uncrosslinked tetrapaptide) (middle of chain)  (cytosol)
   Genes: bin39.fa_assembly.RAST.CDS.2029 and bin39.fa_assembly.RAST.CDS.583 and bin39.fa_assembly.RAST.CDS.583_mRNA and bin39.fa_assembly.RAST.CDS.2029_mRNA